Tyrosine, Tryptophan, and Phenylalanine Metabolism in Saccharomyces cerevisiae S288C
Subsystem of Results_151012_glucose_0.25_iMM904_NADcorrected_1127_FTHFLm_YPD_g_m_n_c (tlawrence3/Tasmanian-Devil), a genome-scale metabolic model of Saccharomyces cerevisiae S288C. It holds 21 reactions and 22 genes.
The model file names no subsystems; reactions are grouped by the subsystem or pathway that their identifiers have in BiGG, VMH, KEGG or MetaCyc, so a group may be only a fragment of its pathway.

1. Chorismate synthase, EC 4.2.3.5
   5 O 1 Carboxyvinyl 3 phosphoshikimate → chorismate  (cytosol)
   Genes: ARO2 [YGL148W]

2. Anthranilate synthase, EC 4.1.3.27
   chorismate + L_Glutamine → Anthranilate + L_Glutamate + Pyruvate  (cytosol)
   Genes: TRP2 [YER090W] and TRP3 [YKL211C]

3. Anthranilate phosphoribosyltransferase, EC 2.4.2.18
   Anthranilate + 5 Phospho alpha D ribose 1 diphosphate → N 5 Phospho D ribosyl anthranilate  (cytosol)
   Genes: TRP4 [YDR354W]

4. Phosphoribosylanthranilate isomerase (irreversible), EC 5.3.1.24
   N 5 Phospho D ribosyl anthranilate → 1 2 Carboxyphenylamino 1 deoxy D ribulose 5 phosphate  (cytosol)
   Genes: TRP1 [YDR007W]

5. Indole-3-glycerol-phosphate synthase, EC 4.1.1.48
   1 2 Carboxyphenylamino 1 deoxy D ribulose 5 phosphate → C 3 Indolyl glycerol 3 phosphate + CO2  (cytosol)
   Genes: TRP3 [YKL211C]

6. Tryptophan synthase (indoleglycerol phosphate), EC 4.2.1.20
   C 3 Indolyl glycerol 3 phosphate + L_Serine → Glyceraldehyde 3 phosphate + L_Tryptophan  (cytosol)
   Genes: TRP5 [YGL026C]

7. Phenylalanine transaminase, EC 2.6.1.1, 2.6.1.5, 2.6.1.57
   2_Oxoglutarate + L_Phenylalanine ⇌ L_Glutamate + Phenylpyruvate  (cytosol)
   Genes: ARO9 [YHR137W] or ARO8 [YGL202W]

8. Tyrosine transaminase  irreversible, EC 2.6.1.1, 2.6.1.5, 2.6.1.57
   3 4 Hydroxyphenyl pyruvate + L_Glutamate → 2_Oxoglutarate + L_Tyrosine  (cytosol)
   Genes: ARO8 [YGL202W] or ARO9 [YHR137W] or AAT2 [YLR027C]

9. L tyrosine N formyltransferase
   10_Formyltetrahydrofolate + L_Tyrosine → N Formyl L tyrosine + 5 6 7 8 Tetrahydrofolate  (cytosol)
   Genes: DIT1 [YDR403W]

10. N formyltyrosine oxidase
   2 N Formyl L tyrosine → N N bisformyl dityrosine  (cytosol)
   Genes: DIT2 [YDR402C] and NCP1 [YHR042W]

11. Chorismate mutase, EC 5.4.99.5
   chorismate → Prephenate  (cytosol)
   Genes: ARO7 [YPR060C]

12. Prephenate dehydrogenase, EC 1.3.1.12
   Prephenate → 3 4 Hydroxyphenyl pyruvate + CO2  (cytosol)

13. Prephenate dehydrogenase  NADP, EC 1.3.1.13
   Prephenate → 3 4 Hydroxyphenyl pyruvate + CO2  (cytosol)
   Genes: TYR1 [YBR166C]

14. Prephenate dehydratase, EC 4.2.1.51, 4.2.1.91
   Prephenate → CO2 + Phenylpyruvate  (cytosol)
   Genes: PHA2 [YNL316C]

15. 3-deoxy-D-arabino-heptulosonate 7-phosphate synthetase, EC 2.5.1.54
   D Erythrose 4 phosphate + Phosphoenolpyruvate → 2 Dehydro 3 deoxy D arabino heptonate 7 phosphate  (cytosol)
   Genes: ARO4 [YBR249C] or ARO3 [YDR035W]

16. 3-dehydroquinate synthase, EC 4.2.3.4
   2 Dehydro 3 deoxy D arabino heptonate 7 phosphate → 3_Dehydroquinate  (cytosol)
   Genes: ARO1 [YDR127W]

17. 3-dehydroquinate dehydratase, irreversible, EC 4.2.1.10
   3_Dehydroquinate → 3_Dehydroshikimate  (cytosol)
   Genes: ARO1 [YDR127W]

18. 2 deoxy D arabino heptulosonate 7 phosphate synthetase  mitochondrial, EC 2.5.1.54
   D Erythrose 4 phosphate + Phosphoenolpyruvate → 2 Dehydro 3 deoxy D arabino heptonate 7 phosphate  (mitochondrion)
   Genes: ARO3 [YDR035W]

19. Diamine transaminase, EC 2.3.1.57
   Acetyl_CoA + Spermine → N1_Acetylspermine + Coenzyme_A  (cytosol)

20. Indole 3 pyruvate decarboxylase, EC 4.1.1.43, 4.1.1.74
   Indolepyruvate ⇌ CO2 + Indole 3 acetaldehyde  (cytosol)
   Genes: PDC5 [YLR134W] or PDC1 [YLR044C] or PDC6 [YGR087C] or ARO10 [YDR380W]

21. Shikimate kinase, EC 2.7.1.71
   Shikimate → Shikimate 5 phosphate  (cytosol)
   Genes: ARO1 [YDR127W]

Genes: TRP4, TRP2, TRP3, ARO7, ARO2, ARO4, ARO3, ARO1, PDC5, PDC1, PDC6, ARO10, DIT2, NCP1, ARO9, ARO8, TYR1, PHA2, TRP1, TRP5, DIT1, AAT2